Metabolic pathways - Niastella koreensis (part 2 of 8)
KEGG pathway nko01100
Organism: Niastella koreensis (Prokaryotes > Bacteria > Bacteroidota > Niastella)
Genes are placed on KEGG's reference pathway by orthology. The organism may not use every step.

Histidine biosynthesis, PRPP => histidine (module M00026, complete in this genome):
(5) N-(5'-Phospho-D-1'-ribulosylformimino)-5-amino-1-(5''-phospho-D-ribosyl)-4-imidazolecarboxamide <=> D-erythro-1-(Imidazol-4-yl)glycerol 3-phosphate. N-(5'-Phospho-D-1'-ribulosylformimino)-5-amino-1-(5''-phospho-D-ribosyl)-4-imidazolecarboxamide + L-Glutamine <=> D-erythro-1-(Imidazol-4-yl)glycerol 3-phosphate + 1-(5'-Phosphoribosyl)-5-amino-4-imidazolecarboxamide + L-Glutamate (R04558, EC 4.3.2.10). Catalysed by imidazole glycerol-phosphate synthase subunit HisF: Niako_0366; imidazole glycerol-phosphate synthase subunit HisH: Niako_0364.
(6) D-erythro-1-(Imidazol-4-yl)glycerol 3-phosphate <=> 3-(Imidazol-4-yl)-2-oxopropyl phosphate. D-erythro-1-(Imidazol-4-yl)glycerol 3-phosphate <=> 3-(Imidazol-4-yl)-2-oxopropyl phosphate + H2O (R03457, EC 4.2.1.19). Catalysed by imidazoleglycerol-phosphate dehydratase / histidinol-phosphatase: Niako_4497.
(7) 3-(Imidazol-4-yl)-2-oxopropyl phosphate <=> L-Histidinol phosphate. L-Histidinol phosphate + 2-Oxoglutarate <=> 3-(Imidazol-4-yl)-2-oxopropyl phosphate + L-Glutamate (R03243, EC 2.6.1.9). Catalysed by histidinol-phosphate aminotransferase: Niako_4494.
(8) L-Histidinol phosphate <=> L-Histidinol. L-Histidinol phosphate + H2O <=> L-Histidinol + Orthophosphate (R03013, EC 3.1.3.15). Catalysed by imidazoleglycerol-phosphate dehydratase / histidinol-phosphatase: Niako_4497.
(9) L-Histidinol <=> L-Histidinal. L-Histidinol + NAD+ <=> L-Histidinal + NADH + H+ (R03012, EC 1.1.1.23). Catalysed by histidinol dehydrogenase: Niako_4493.
(10) L-Histidinal <=> L-Histidine. L-Histidinal + H2O + NAD+ <=> L-Histidine + NADH + H+ (R01163, EC 1.1.1.23). Catalysed by histidinol dehydrogenase: Niako_4493.

Glycolysis (Embden-Meyerhof pathway), glucose => pyruvate (module M00001, complete in this genome):
(1) alpha-D-Glucose <=> alpha-D-Glucose 6-phosphate. ATP + alpha-D-Glucose <=> ADP + alpha-D-Glucose 6-phosphate (R01786, EC 2.7.1.2). Catalysed by glucokinase: Niako_2071; glucokinase: Niako_2152.
(2) alpha-D-Glucose 6-phosphate <=> D-Fructose 6-phosphate. Reaction R13199 (Niako_1152), as in step 9 of module M00004.
(3) D-Fructose 6-phosphate <=> D-Fructose 1,6-bisphosphate. ATP + D-Fructose 6-phosphate <=> ADP + D-Fructose 1,6-bisphosphate (R00756, EC 2.7.1.11). Catalysed by 6-phosphofructokinase 1: Niako_0981; 6-phosphofructokinase 2: Niako_1866.
(4) D-Fructose 1,6-bisphosphate <=> Glycerone phosphate + D-Glyceraldehyde 3-phosphate (R01068, EC 4.1.2.13). Catalysed by fructose-bisphosphate aldolase, class II: Niako_4527; fructose-bisphosphate aldolase, class I: Niako_4529.
(5) Glycerone phosphate <=> D-Glyceraldehyde 3-phosphate. D-Glyceraldehyde 3-phosphate <=> Glycerone phosphate (R01015, EC 5.3.1.1). Catalysed by triosephosphate isomerase (TIM): Niako_2168.
(6) D-Glyceraldehyde 3-phosphate <=> 3-Phospho-D-glyceroyl phosphate. D-Glyceraldehyde 3-phosphate + Orthophosphate + NAD+ <=> 3-Phospho-D-glyceroyl phosphate + NADH + H+ (R01061, EC 1.2.1.12). Catalysed by glyceraldehyde 3-phosphate dehydrogenase (phosphorylating): Niako_5147, Niako_5825.
(7) 3-Phospho-D-glyceroyl phosphate <=> 3-Phospho-D-glycerate. ATP + 3-Phospho-D-glycerate <=> ADP + 3-Phospho-D-glyceroyl phosphate (R01512, EC 2.7.2.3). Catalysed by phosphoglycerate kinase: Niako_5146.
(8) 3-Phospho-D-glycerate <=> 2-Phospho-D-glycerate. 2-Phospho-D-glycerate <=> 3-Phospho-D-glycerate (R01518, EC 5.4.2.12). Catalysed by 2,3-bisphosphoglycerate-independent phosphoglycerate mutase: Niako_6863.
(9) 2-Phospho-D-glycerate <=> Phosphoenolpyruvate. 2-Phospho-D-glycerate <=> Phosphoenolpyruvate + H2O (R00658, EC 4.2.1.11). Catalysed by enolase 1/2/3: Niako_6654.
(10) Phosphoenolpyruvate <=> Pyruvate. ATP + Pyruvate <=> ADP + Phosphoenolpyruvate (R00200, EC 2.7.1.40). Catalysed by pyruvate kinase: Niako_0980.

C5 isoprenoid biosynthesis, non-mevalonate pathway (module M00096, complete in this genome):
(1) D-Glyceraldehyde 3-phosphate + Pyruvate <=> 1-Deoxy-D-xylulose 5-phosphate. Pyruvate + D-Glyceraldehyde 3-phosphate <=> 1-Deoxy-D-xylulose 5-phosphate + CO2 (R05636, EC 2.2.1.7). Catalysed by 1-deoxy-D-xylulose-5-phosphate synthase: Niako_5699.
(2) 1-Deoxy-D-xylulose 5-phosphate <=> 2-C-Methyl-D-erythritol 4-phosphate. 2-C-Methyl-D-erythritol 4-phosphate + NADP+ <=> 1-Deoxy-D-xylulose 5-phosphate + NADPH + H+ (R05688, EC 1.1.1.267). Catalysed by 1-deoxy-D-xylulose-5-phosphate reductoisomerase: Niako_0578.
(3) 2-C-Methyl-D-erythritol 4-phosphate <=> 4-(Cytidine 5'-diphospho)-2-C-methyl-D-erythritol. 2-C-Methyl-D-erythritol 4-phosphate + CTP <=> 4-(Cytidine 5'-diphospho)-2-C-methyl-D-erythritol + Diphosphate (R05633, EC 2.7.7.60). Catalysed by 2-C-methyl-D-erythritol 4-phosphate cytidylyltransferase: Niako_4727.
(4) 4-(Cytidine 5'-diphospho)-2-C-methyl-D-erythritol <=> 2-Phospho-4-(cytidine 5'-diphospho)-2-C-methyl-D-erythritol. 4-(Cytidine 5'-diphospho)-2-C-methyl-D-erythritol + ATP <=> 2-Phospho-4-(cytidine 5'-diphospho)-2-C-methyl-D-erythritol + ADP (R05634, EC 2.7.1.148). Catalysed by 4-diphosphocytidyl-2-C-methyl-D-erythritol kinase: Niako_4142.
(5) 2-Phospho-4-(cytidine 5'-diphospho)-2-C-methyl-D-erythritol <=> 2-C-Methyl-D-erythritol 2,4-cyclodiphosphate. 2-Phospho-4-(cytidine 5'-diphospho)-2-C-methyl-D-erythritol <=> 2-C-Methyl-D-erythritol 2,4-cyclodiphosphate + CMP (R05637, EC 4.6.1.12). Catalysed by 2-C-methyl-D-erythritol 2,4-cyclodiphosphate synthase: Niako_6996.
(6) 2-C-Methyl-D-erythritol 2,4-cyclodiphosphate <=> 1-Hydroxy-2-methyl-2-butenyl 4-diphosphate. 2-C-Methyl-D-erythritol 2,4-cyclodiphosphate + 2 Reduced ferredoxin <=> 1-Hydroxy-2-methyl-2-butenyl 4-diphosphate + H2O + 2 Oxidized ferredoxin (R08689, EC 1.17.7.1). Catalysed by (E)-4-hydroxy-3-methylbut-2-enyl-diphosphate synthase: Niako_6689. Alternatively: 1-Hydroxy-2-methyl-2-butenyl 4-diphosphate + H2O + Oxidized flavodoxin <=> 2-C-Methyl-D-erythritol 2,4-cyclodiphosphate + Reduced flavodoxin (R10859, EC 1.17.7.3). Catalysed by (E)-4-hydroxy-3-methylbut-2-enyl-diphosphate synthase: Niako_6689.
(7) 1-Hydroxy-2-methyl-2-butenyl 4-diphosphate <=> Isopentenyl diphosphate. 1-Hydroxy-2-methyl-2-butenyl 4-diphosphate + 2 Reduced ferredoxin + 2 H+ <=> Isopentenyl diphosphate + 2 Oxidized ferredoxin + H2O (R05884, EC 1.17.7.4). Catalysed by 4-hydroxy-3-methylbut-2-en-1-yl diphosphate reductase: Niako_0312.
(8) Isopentenyl diphosphate <=> Dimethylallyl diphosphate (R01123, EC 5.3.3.2). Catalysed by isopentenyl-diphosphate Delta-isomerase: Niako_6788.

Lysine biosynthesis, DAP aminotransferase pathway, aspartate => lysine (module M00527, complete in this genome):
(1) L-Aspartate <=> 4-Phospho-L-aspartate. ATP + L-Aspartate <=> ADP + 4-Phospho-L-aspartate (R00480, EC 2.7.2.4). Catalysed by aspartate kinase: Niako_2093, Niako_5054; bifunctional aspartokinase / homoserine dehydrogenase 1: Niako_0114.
(2) 4-Phospho-L-aspartate <=> L-Aspartate 4-semialdehyde. L-Aspartate 4-semialdehyde + Orthophosphate + NADP+ <=> 4-Phospho-L-aspartate + NADPH + H+ (R02291, EC 1.2.1.11). Catalysed by aspartate-semialdehyde dehydrogenase: Niako_6049.
(3) L-Aspartate 4-semialdehyde <=> (2S,4S)-4-Hydroxy-2,3,4,5-tetrahydrodipicolinate. L-Aspartate 4-semialdehyde + Pyruvate <=> (2S,4S)-4-Hydroxy-2,3,4,5-tetrahydrodipicolinate + H2O (R10147, EC 4.3.3.7). Catalysed by 4-hydroxy-tetrahydrodipicolinate synthase: Niako_0932, Niako_4925.
(4) (2S,4S)-4-Hydroxy-2,3,4,5-tetrahydrodipicolinate <=> 2,3,4,5-Tetrahydrodipicolinate. 2,3,4,5-Tetrahydrodipicolinate + NAD+ + H2O <=> (2S,4S)-4-Hydroxy-2,3,4,5-tetrahydrodipicolinate + NADH + H+ (R04198, EC 1.17.1.8). Catalysed by 4-hydroxy-tetrahydrodipicolinate reductase: Niako_1141. Alternatively: 2,3,4,5-Tetrahydrodipicolinate + NADP+ + H2O <=> (2S,4S)-4-Hydroxy-2,3,4,5-tetrahydrodipicolinate + NADPH + H+ (R04199, EC 1.17.1.8). Catalysed by 4-hydroxy-tetrahydrodipicolinate reductase: Niako_1141.
(5) 2,3,4,5-Tetrahydrodipicolinate <=> LL-2,6-Diaminoheptanedioate. LL-2,6-Diaminoheptanedioate + 2-Oxoglutarate <=> 2,3,4,5-Tetrahydrodipicolinate + L-Glutamate + H2O (R07613, EC 2.6.1.83). Catalysed by LL-diaminopimelate aminotransferase: Niako_4510.
(6) LL-2,6-Diaminoheptanedioate <=> meso-2,6-Diaminoheptanedioate (R02735, EC 5.1.1.7). Catalysed by diaminopimelate epimerase: Niako_4326.
(7) meso-2,6-Diaminoheptanedioate <=> L-Lysine. meso-2,6-Diaminoheptanedioate <=> L-Lysine + CO2 (R00451, EC 4.1.1.20). Catalysed by diaminopimelate decarboxylase: Niako_5271.

Deoxyribonucleotide biosynthesis, ADP/GDP/CDP/UDP => dATP/dGTP/dCTP/dUTP (module M00053, complete in this genome):
(1) ADP <=> dADP. dADP + Thioredoxin disulfide + H2O <=> Thioredoxin + ADP (R02017, EC 1.17.4.1). Catalysed by ribonucleoside-diphosphate reductase alpha chain: Niako_5489, Niako_5685; ribonucleoside-diphosphate reductase beta chain: Niako_5490.
(2) dADP <=> dATP. ATP + dADP <=> ADP + dATP (R01137, EC 2.7.4.6). Catalysed by nucleoside-diphosphate kinase: Niako_2015.
(3) New starting compound: GDP <=> dGDP. dGDP + Thioredoxin disulfide + H2O <=> GDP + Thioredoxin (R02019, EC 1.17.4.1). Catalysed by ribonucleoside-diphosphate reductase alpha chain: Niako_5489, Niako_5685; ribonucleoside-diphosphate reductase beta chain: Niako_5490.
(4) dGDP <=> dGTP. ATP + dGDP <=> ADP + dGTP (R01857, EC 2.7.4.6). Catalysed by nucleoside-diphosphate kinase: Niako_2015.
(5) New starting compound: CDP <=> dCDP. dCDP + Thioredoxin disulfide + H2O <=> Thioredoxin + CDP (R02024, EC 1.17.4.1). Catalysed by ribonucleoside-diphosphate reductase alpha chain: Niako_5489, Niako_5685; ribonucleoside-diphosphate reductase beta chain: Niako_5490.
(6) dCDP <=> dCTP. ATP + dCDP <=> ADP + dCTP (R02326, EC 2.7.4.6). Catalysed by nucleoside-diphosphate kinase: Niako_2015.
(7) New starting compound: UDP <=> dUDP. dUDP + Thioredoxin disulfide + H2O <=> Thioredoxin + UDP (R02018, EC 1.17.4.1). Catalysed by ribonucleoside-diphosphate reductase alpha chain: Niako_5489, Niako_5685; ribonucleoside-diphosphate reductase beta chain: Niako_5490.
(8) dUDP <=> dUTP. ATP + dUDP <=> ADP + dUTP (R02331, EC 2.7.4.6). Catalysed by nucleoside-diphosphate kinase: Niako_2015.

Gluconeogenesis, oxaloacetate => fructose-6P (module M00003, complete in this genome):
(1) Oxaloacetate <=> Phosphoenolpyruvate. ATP + Oxaloacetate <=> ADP + Phosphoenolpyruvate + CO2 (R00341, EC 4.1.1.49). Catalysed by phosphoenolpyruvate carboxykinase (ATP): Niako_5471.
(2) Phosphoenolpyruvate <=> 2-Phospho-D-glycerate. Reaction R00658 (Niako_6654), as in step 9 of module M00001.
(3) 2-Phospho-D-glycerate <=> 3-Phospho-D-glycerate. Reaction R01518 (Niako_6863), as in step 8 of module M00001.
(4) 3-Phospho-D-glycerate <=> 3-Phospho-D-glyceroyl phosphate. Reaction R01512 (Niako_5146), as in step 7 of module M00001.
(5) 3-Phospho-D-glyceroyl phosphate <=> D-Glyceraldehyde 3-phosphate. Reaction R01061 (Niako_5147, Niako_5825), as in step 6 of module M00001.
(6) D-Glyceraldehyde 3-phosphate <=> Glycerone phosphate. Reaction R01015 (Niako_2168), as in step 5 of module M00001.
(7) Glycerone phosphate + D-Glyceraldehyde 3-phosphate <=> D-Fructose 1,6-bisphosphate. Reaction R01068 (Niako_4527, Niako_4529), as in step 4 of module M00001.
(8) D-Fructose 1,6-bisphosphate <=> D-Fructose 6-phosphate. D-Fructose 1,6-bisphosphate + H2O <=> D-Fructose 6-phosphate + Orthophosphate (R00762, EC 3.1.3.11). Catalysed by fructose-1,6-bisphosphatase I: Niako_2092.

Tryptophan biosynthesis, chorismate => tryptophan (module M00023, complete in this genome):
(1) Chorismate <=> Anthranilate. Chorismate + Ammonia <=> Anthranilate + Pyruvate + H2O (R00985, EC 4.1.3.27). Catalysed by anthranilate synthase component I: Niako_0356; anthranilate synthase component II: Niako_0357. Alternatively: Chorismate + L-Glutamine <=> Anthranilate + Pyruvate + L-Glutamate (R00986, EC 4.1.3.27). Catalysed by anthranilate synthase component I: Niako_0356; anthranilate synthase component II: Niako_0357.
(2) Anthranilate <=> N-(5-Phospho-D-ribosyl)anthranilate. N-(5-Phospho-D-ribosyl)anthranilate + Diphosphate <=> Anthranilate + 5-Phospho-alpha-D-ribose 1-diphosphate (R01073, EC 2.4.2.18). Catalysed by anthranilate phosphoribosyltransferase: Niako_0358.
(3) N-(5-Phospho-D-ribosyl)anthranilate <=> 1-(2-Carboxyphenylamino)-1-deoxy-D-ribulose 5-phosphate (R03509, EC 5.3.1.24). Catalysed by phosphoribosylanthranilate isomerase: Niako_0360.
(4) 1-(2-Carboxyphenylamino)-1-deoxy-D-ribulose 5-phosphate <=> Indoleglycerol phosphate. 1-(2-Carboxyphenylamino)-1-deoxy-D-ribulose 5-phosphate <=> Indoleglycerol phosphate + CO2 + H2O (R03508, EC 4.1.1.48). Catalysed by indole-3-glycerol phosphate synthase: Niako_0359.
(5) Indoleglycerol phosphate <=> L-Tryptophan. L-Serine + Indoleglycerol phosphate <=> L-Tryptophan + D-Glyceraldehyde 3-phosphate + H2O (R02722, EC 4.2.1.20). Catalysed by tryptophan synthase alpha chain: Niako_0363; tryptophan synthase beta chain: Niako_0362.

Pyrimidine degradation, uracil => beta-alanine, thymine => 3-aminoisobutanoate (module M00046, complete in this genome):
(1) Uracil <=> 5,6-Dihydrouracil. 5,6-Dihydrouracil + NAD+ <=> Uracil + NADH + H+ (R00977, EC 1.3.1.1). Catalysed by dihydropyrimidine dehydrogenase (NAD+) subunit PreT: Niako_0460; dihydropyrimidine dehydrogenase (NAD+) subunit PreA: Niako_0461.
(2) 5,6-Dihydrouracil <=> 3-Ureidopropionate. 5,6-Dihydrouracil + H2O <=> 3-Ureidopropionate (R02269, EC 3.5.2.2). Catalysed by dihydropyrimidinase: Niako_0458.
(3) 3-Ureidopropionate <=> beta-Alanine. 3-Ureidopropionate + H2O <=> beta-Alanine + CO2 + Ammonia (R00905, EC 3.5.1.6). Catalysed by beta-ureidopropionase: Niako_0459.
(4) New starting compound: Thymine <=> (R)-5,6-Dihydrothymine. (R)-5,6-Dihydrothymine + NAD+ <=> Thymine + NADH + H+ (R11026, EC 1.3.1.1). Catalysed by dihydropyrimidine dehydrogenase (NAD+) subunit PreT: Niako_0460; dihydropyrimidine dehydrogenase (NAD+) subunit PreA: Niako_0461.
(5) (R)-5,6-Dihydrothymine <=> (R)-3-Ureidoisobutyrate. (R)-5,6-Dihydrothymine + H2O <=> (R)-3-Ureidoisobutyrate (R03055, EC 3.5.2.2). Catalysed by dihydropyrimidinase: Niako_0458.
(6) (R)-3-Ureidoisobutyrate <=> (R)-3-Amino-2-methylpropanoate. (R)-3-Ureidoisobutyrate + H2O <=> (R)-3-Amino-2-methylpropanoate + CO2 + Ammonia (R04666, EC 3.5.1.6). Catalysed by beta-ureidopropionase: Niako_0459.

Threonine biosynthesis, aspartate => homoserine => threonine (module M00018, complete in this genome):
(1) L-Aspartate <=> 4-Phospho-L-aspartate. Reaction R00480 (Niako_2093, Niako_5054, Niako_0114), as in step 1 of module M00527.
(2) 4-Phospho-L-aspartate <=> L-Aspartate 4-semialdehyde. Reaction R02291 (Niako_6049), as in step 2 of module M00527.
(3) L-Aspartate 4-semialdehyde <=> L-Homoserine. L-Homoserine + NAD+ <=> L-Aspartate 4-semialdehyde + NADH + H+ (R01773, EC 1.1.1.3). Catalysed by homoserine dehydrogenase: Niako_0117; bifunctional aspartokinase / homoserine dehydrogenase 1: Niako_0114. Alternatively: L-Homoserine + NADP+ <=> L-Aspartate 4-semialdehyde + NADPH + H+ (R01775, EC 1.1.1.3). Catalysed by homoserine dehydrogenase: Niako_0117; bifunctional aspartokinase / homoserine dehydrogenase 1: Niako_0114.
(4) L-Homoserine <=> O-Phospho-L-homoserine. ATP + L-Homoserine <=> ADP + O-Phospho-L-homoserine (R01771, EC 2.7.1.39). Catalysed by homoserine kinase: Niako_0115.
(5) O-Phospho-L-homoserine <=> L-Threonine. O-Phospho-L-homoserine + H2O <=> L-Threonine + Orthophosphate (R01466, EC 4.2.3.1). Catalysed by threonine synthase: Niako_0116, Niako_4376.

Lycopene biosynthesis, geranylgeranyl-PP => lycopene (module M00097, complete in this genome):
(1) Geranylgeranyl diphosphate <=> Prephytoene diphosphate. 2 Geranylgeranyl diphosphate <=> Diphosphate + Prephytoene diphosphate (R02065, EC 2.5.1.32). Catalysed by 15-cis-phytoene synthase: Niako_7020.
(2) Prephytoene diphosphate <=> 15-cis-Phytoene. Prephytoene diphosphate <=> Diphosphate + 15-cis-Phytoene (R04218, EC 2.5.1.32). Catalysed by 15-cis-phytoene synthase: Niako_7020.
(3) 15-cis-Phytoene <=> 15,9'-dicis-Phytofluene. Reaction R09653. No gene is listed for this step.
(4) 15,9'-dicis-Phytofluene <=> 9,15,9'-tricis-zeta-Carotene. Reaction R09654. No gene is listed for this step.
(5) 9,15,9'-tricis-zeta-Carotene <=> 9,9'-dicis-zeta-Carotene. Reaction R09655. No gene is listed for this step.
(6) 9,9'-dicis-zeta-Carotene <=> 7,9,9'-tricis-Neurosporene. Reaction R09656. No gene is listed for this step.
(7) 7,9,9'-tricis-Neurosporene <=> 7,9,7',9'-tetracis-Lycopene. Reaction R09658. No gene is listed for this step.
(8) 7,9,7',9'-tetracis-Lycopene <=> Lycopene. Reaction R07512. No gene is listed for this step.
(9) From the product of step 2: 15-cis-Phytoene <=> all-trans-Phytofluene. 15-cis-Phytoene + Acceptor <=> all-trans-Phytofluene + Reduced acceptor (R09692, EC 1.3.99.28, 1.3.99.29, 1.3.99.31). Catalysed by phytoene desaturase: Niako_7019.
(10) all-trans-Phytofluene <=> all-trans-zeta-Carotene. all-trans-Phytofluene + Acceptor <=> all-trans-zeta-Carotene + Reduced acceptor (R04787, EC 1.3.99.28, 1.3.99.29, 1.3.99.31). Catalysed by phytoene desaturase: Niako_7019.
(11) all-trans-zeta-Carotene <=> all-trans-Neurosporene. all-trans-zeta-Carotene + Reduced acceptor + Oxygen <=> all-trans-Neurosporene + 2 H2O + Acceptor (R04798, EC 1.3.99.26, 1.3.99.28, 1.3.99.31). Catalysed by phytoene desaturase: Niako_7019.
(12) all-trans-Neurosporene <=> Lycopene. all-trans-Neurosporene + Reduced acceptor + Oxygen <=> Lycopene + Acceptor + 2 H2O (R04800, EC 1.3.99.26, 1.3.99.31). Catalysed by phytoene desaturase: Niako_7019.

Trehalose biosynthesis, D-glucose-1P => trehalose (module M00565, complete in this genome):
(1) D-Glucose 1-phosphate <=> ADP-glucose. ATP + D-Glucose 1-phosphate <=> Diphosphate + ADP-glucose (R00948, EC 2.7.7.27). Catalysed by glucose-1-phosphate adenylyltransferase: Niako_2149.
(2) ADP-glucose <=> Amylose. ADP-glucose + Amylose <=> ADP + Amylose (R02421, EC 2.4.1.21). Catalysed by starch synthase: Niako_1526, Niako_2150.
(3) Amylose <=> Starch (R02110, EC 2.4.1.18). Catalysed by 1,4-alpha-glucan branching enzyme: Niako_2108, Niako_6440.
(4) Starch <=> Maltodextrin. Starch + n H2O <=> (n+1) Maltodextrin (R11261, EC 3.2.1.68). Catalysed by isoamylase: Niako_3122.
(5) Maltodextrin <=> 1-alpha-D-[(1->4)-alpha-D-Glucosyl](n-1)-alpha-D-glucopyranoside (R01824, EC 5.4.99.15). Catalysed by (1->4)-alpha-D-glucan 1-alpha-D-glucosylmutase: Niako_3123.
(6) 1-alpha-D-[(1->4)-alpha-D-Glucosyl](n-1)-alpha-D-glucopyranoside <=> alpha,alpha-Trehalose. 1-alpha-D-[(1->4)-alpha-D-Glucosyl](n-1)-alpha-D-glucopyranoside + H2O <=> alpha,alpha-Trehalose + Maltodextrin (R11256, EC 3.2.1.141). Catalysed by maltooligosyltrehalose trehalohydrolase: Niako_3124, Niako_3810.

Pyrimidine deoxyribonucleotide biosynthesis, UDP => dTTP (module M00938, complete in this genome):
(1) UDP <=> dUDP. Reaction R02018 (Niako_5489, Niako_5685, Niako_5490), as in step 7 of module M00053.
(2) dUDP <=> dUTP. Reaction R02331 (Niako_2015), as in step 8 of module M00053.
(3) dUTP <=> dUMP. dUTP + H2O <=> dUMP + Diphosphate (R02100, EC 3.6.1.23). Catalysed by dUTP diphosphatase: Niako_6997.
(4) dUMP <=> dTMP. dUMP + 5,10-Methylenetetrahydrofolate <=> Dihydrofolate + dTMP (R02101, EC 2.1.1.45). Catalysed by thymidylate synthase: Niako_4592.
(5) dTMP <=> dTDP. ATP + dTMP <=> ADP + dTDP (R02094, EC 2.7.4.9). Catalysed by dTMP kinase: Niako_6290.
(6) dTDP <=> dTTP. ATP + dTDP <=> ADP + dTTP (R02093, EC 2.7.4.6). Catalysed by nucleoside-diphosphate kinase: Niako_2015.

Adenine ribonucleotide degradation, AMP => Urate (module M00958, complete in this genome):
(1) AMP <=> IMP. Reaction R00181. No gene is listed for this step.
(2) IMP <=> Inosine. IMP + H2O <=> Inosine + Orthophosphate (R01126, EC 3.1.3.5). Catalysed by 5'-nucleotidase: Niako_3534; 5'/3'-nucleotidase: Niako_3502, Niako_5275.
(3) From the substrate of step 1: AMP <=> Adenosine. AMP + H2O <=> Adenosine + Orthophosphate (R00183, EC 3.1.3.5). Catalysed by 5'-nucleotidase: Niako_3534; 5'/3'-nucleotidase: Niako_3502, Niako_5275.
(4) Adenosine <=> Inosine. Adenosine + H2O <=> Inosine + Ammonia (R01560, EC 3.5.4.4). Catalysed by adenosine deaminase CECR1: Niako_2489.
(5) Inosine <=> Hypoxanthine. Inosine + Orthophosphate <=> Hypoxanthine + alpha-D-Ribose 1-phosphate (R01863, EC 2.4.2.1). Catalysed by purine-nucleoside phosphorylase: Niako_0188, Niako_0381.
(6) Hypoxanthine <=> Xanthine. Hypoxanthine + NAD+ + H2O <=> Xanthine + NADH + H+ (R01768, EC 1.17.1.4). Catalysed by xanthine dehydrogenase small subunit: Niako_0453; xanthine dehydrogenase large subunit: Niako_0452.
(7) Xanthine <=> Urate. Xanthine + NAD+ + H2O <=> Urate + NADH + H+ (R02103, EC 1.17.1.4). Catalysed by xanthine dehydrogenase small subunit: Niako_0453; xanthine dehydrogenase large subunit: Niako_0452.

Menaquinone biosynthesis, futalosine pathway (module M00930, complete in this genome):
(1) Chorismate <=> 3-[(1-Carboxyvinyl)oxy]benzoate. Chorismate <=> 3-[(1-Carboxyvinyl)oxy]benzoate + H2O (R10666, EC 4.2.1.151). Catalysed by chorismate dehydratase: Niako_3023.
(2) 3-[(1-Carboxyvinyl)oxy]benzoate <=> 6-Amino-6-deoxyfutalosine. S-Adenosyl-L-methionine + 3-[(1-Carboxyvinyl)oxy]benzoate + H2O <=> 6-Amino-6-deoxyfutalosine + L-Methionine + HCO3- (R10667, EC 2.5.1.120). Catalysed by aminodeoxyfutalosine synthase: Niako_1021.
(3) 6-Amino-6-deoxyfutalosine <=> Futalosine. 6-Amino-6-deoxyfutalosine + H2O <=> Futalosine + Ammonia (R10695, EC 3.5.4.40). Catalysed by aminodeoxyfutalosine deaminase: Niako_5743.
(4) Futalosine <=> Dehypoxanthine futalosine. Futalosine + H2O <=> Dehypoxanthine futalosine + Hypoxanthine (R08587, EC 3.2.2.26). Catalysed by futalosine hydrolase: Niako_5078.
(5) Dehypoxanthine futalosine <=> Cyclic dehypoxanthine futalosine. Dehypoxanthine futalosine + S-Adenosyl-L-methionine <=> Cyclic dehypoxanthine futalosine + 5'-Deoxyadenosine + L-Methionine (R08588, EC 1.21.98.1). Catalysed by cyclic dehypoxanthinyl futalosine synthase: Niako_6447.
(6) Cyclic dehypoxanthine futalosine <=> 1,4-Dihydroxy-6-naphthoate. Cyclic dehypoxanthine futalosine <=> 1,4-Dihydroxy-6-naphthoate + Glycerone (R08589, EC 4.1.99.29). Catalysed by 5,8-dihydroxy-2-naphthoate synthase: Niako_5077.

Guanine ribonucleotide biosynthesis, IMP => GDP,GTP (module M00050, complete in this genome):
(1) IMP <=> Xanthosine 5'-phosphate. IMP + NAD+ + H2O <=> Xanthosine 5'-phosphate + NADH + H+ (R01130, EC 1.1.1.205). Catalysed by IMP dehydrogenase: Niako_5094.
(2) Xanthosine 5'-phosphate <=> GMP. ATP + Xanthosine 5'-phosphate + Ammonia <=> AMP + Diphosphate + GMP (R01230, EC 6.3.5.2). Catalysed by GMP synthase (glutamine-hydrolysing): Niako_5065. Alternatively: ATP + Xanthosine 5'-phosphate + L-Glutamine + H2O <=> AMP + Diphosphate + GMP + L-Glutamate (R01231, EC 6.3.5.2). Catalysed by GMP synthase (glutamine-hydrolysing): Niako_5065.
(3) GMP <=> GDP. ATP + GMP <=> ADP + GDP (R00332, EC 2.7.4.8). Catalysed by guanylate kinase: Niako_6582.
(4) GDP <=> GTP. ATP + GDP <=> ADP + GTP (R00330, EC 2.7.4.6). Catalysed by nucleoside-diphosphate kinase: Niako_2015.

Pyrimidine ribonucleotide biosynthesis, UMP => UDP/UTP,CDP/CTP (module M00052, complete in this genome):
(1) UMP <=> UDP. ATP + UMP <=> ADP + UDP (R00158, EC 2.7.4.22). Catalysed by uridylate kinase: Niako_6029.
(2) UDP <=> UTP. ATP + UDP <=> ADP + UTP (R00156, EC 2.7.4.6). Catalysed by nucleoside-diphosphate kinase: Niako_2015.
(3) UTP <=> CTP. ATP + UTP + Ammonia <=> ADP + Orthophosphate + CTP (R00571, EC 6.3.4.2). Catalysed by CTP synthase: Niako_4709. Alternatively: ATP + UTP + L-Glutamine + H2O <=> ADP + Orthophosphate + CTP + L-Glutamate (R00573, EC 6.3.4.2). Catalysed by CTP synthase: Niako_4709.
(4) CTP <=> CDP. ATP + CDP <=> ADP + CTP (R00570, EC 2.7.4.6). Catalysed by nucleoside-diphosphate kinase: Niako_2015.

ADP-LDmanHep biosynthesis, sedoheptulose-7P => ADP-LDmanHep (module M00064, complete in this genome):
(1) Sedoheptulose 7-phosphate <=> D-glycero-beta-D-manno-Heptose 7-phosphate (R05645, EC 5.3.1.28). Catalysed by D-sedoheptulose 7-phosphate isomerase: Niako_2548.
(2) D-glycero-beta-D-manno-Heptose 7-phosphate <=> D-glycero-beta-D-manno-Heptose 1,7-bisphosphate. ATP + D-glycero-beta-D-manno-Heptose 7-phosphate <=> ADP + D-glycero-beta-D-manno-Heptose 1,7-bisphosphate (R05646, EC 2.7.1.167). Catalysed by D-glycero-beta-D-manno-heptose-7-phosphate kinase: Niako_4928.
(3) D-glycero-beta-D-manno-Heptose 1,7-bisphosphate <=> D-glycero-beta-D-manno-Heptose 1-phosphate. D-glycero-beta-D-manno-Heptose 1,7-bisphosphate + H2O <=> D-glycero-beta-D-manno-Heptose 1-phosphate + Orthophosphate (R05647, EC 3.1.3.82). Catalysed by D-glycero-D-manno-heptose 1,7-bisphosphate phosphatase: Niako_2231, Niako_2550.
(4) D-glycero-beta-D-manno-Heptose 1-phosphate <=> ADP-D-glycero-beta-D-manno-heptose. ATP + D-glycero-beta-D-manno-Heptose 1-phosphate <=> Diphosphate + ADP-D-glycero-beta-D-manno-heptose (R05644, EC 2.7.7.70). Catalysed by D-glycero-beta-D-manno-heptose 1-phosphate adenylyltransferase: Niako_1522.
(5) ADP-D-glycero-beta-D-manno-heptose <=> ADP-L-glycero-beta-D-manno-heptose (R05176, EC 5.1.3.20). Catalysed by ADP-L-glycero-D-manno-heptose 6-epimerase: Niako_4712.

NAD biosynthesis, aspartate => quinolinate => NAD (module M00115, complete in this genome):
(1) L-Aspartate <=> Iminoaspartate. L-Aspartate + Oxygen <=> Iminoaspartate + Hydrogen peroxide (R00481, EC 1.4.3.16). Catalysed by L-aspartate oxidase: Niako_6682.
(2) Iminoaspartate <=> Quinolinate. Quinolinate + 2 H2O + Orthophosphate <=> Iminoaspartate + Glycerone phosphate (R04292, EC 2.5.1.72). Catalysed by quinolinate synthase: Niako_6341.
(3) Quinolinate <=> Nicotinate D-ribonucleotide. Nicotinate D-ribonucleotide + Diphosphate + CO2 <=> Quinolinate + 5-Phospho-alpha-D-ribose 1-diphosphate (R03348, EC 2.4.2.19). Catalysed by nicotinate-nucleotide pyrophosphorylase (carboxylating): Niako_6865.
(4) Nicotinate D-ribonucleotide <=> Deamino-NAD+. ATP + Nicotinate D-ribonucleotide <=> Diphosphate + Deamino-NAD+ (R03005, EC 2.7.7.1, 2.7.7.18). Catalysed by nicotinate-nucleotide adenylyltransferase: Niako_6333; HTH-type transcriptional regulator, transcriptional repressor of NAD biosynthesis genes: Niako_0285.
(5) Deamino-NAD+ <=> NAD+. ATP + Deamino-NAD+ + L-Glutamine + H2O <=> AMP + Diphosphate + NAD+ + L-Glutamate (R00257, EC 6.3.5.1). Catalysed by NAD+ synthase (glutamine-hydrolysing): Niako_5680.

Pantothenate biosynthesis, valine/L-aspartate => pantothenate (module M00119, complete in this genome):
(1) L-Valine <=> 3-Methyl-2-oxobutanoic acid. Reaction R01214 (Niako_4696, Niako_5073, Niako_5818), as in step 5 of module M00019.
(2) 3-Methyl-2-oxobutanoic acid <=> 2-Dehydropantoate. 5,10-Methylenetetrahydrofolate + 3-Methyl-2-oxobutanoic acid + H2O <=> Tetrahydrofolate + 2-Dehydropantoate (R01226, EC 2.1.2.11). Catalysed by 3-methyl-2-oxobutanoate hydroxymethyltransferase: Niako_2585.
(3) 2-Dehydropantoate <=> (R)-Pantoate. (R)-Pantoate + NADP+ <=> 2-Dehydropantoate + NADPH + H+ (R02472, EC 1.1.1.169). Catalysed by 2-dehydropantoate 2-reductase: Niako_4263.
(4) New starting compound: L-Aspartate <=> beta-Alanine. L-Aspartate <=> beta-Alanine + CO2 (R00489, EC 4.1.1.11). Catalysed by aspartate 1-decarboxylase: Niako_1524.
(5) (R)-Pantoate + beta-Alanine <=> Pantothenate. ATP + (R)-Pantoate + beta-Alanine <=> AMP + Diphosphate + Pantothenate (R02473, EC 6.3.2.1). Catalysed by pantoate--beta-alanine ligase: Niako_1525.

Coenzyme A biosynthesis, pantothenate => CoA (module M00120, complete in this genome):
(1) Pantothenate <=> D-4'-Phosphopantothenate. ATP + Pantothenate <=> ADP + D-4'-Phosphopantothenate (R03018, EC 2.7.1.33). Catalysed by type III pantothenate kinase: Niako_6548.
(2) D-4'-Phosphopantothenate <=> (R)-4'-Phosphopantothenoyl-L-cysteine. CTP + D-4'-Phosphopantothenate + L-Cysteine <=> CMP + Diphosphate + (R)-4'-Phosphopantothenoyl-L-cysteine (R04231, EC 6.3.2.5). Catalysed by phosphopantothenoylcysteine decarboxylase / phosphopantothenate---cysteine ligase: Niako_5110.
(3) (R)-4'-Phosphopantothenoyl-L-cysteine <=> Pantetheine 4'-phosphate. (R)-4'-Phosphopantothenoyl-L-cysteine <=> Pantetheine 4'-phosphate + CO2 (R03269, EC 4.1.1.36). Catalysed by phosphopantothenoylcysteine decarboxylase / phosphopantothenate---cysteine ligase: Niako_5110.
(4) Pantetheine 4'-phosphate <=> Dephospho-CoA. ATP + Pantetheine 4'-phosphate <=> Diphosphate + Dephospho-CoA (R03035, EC 2.7.7.3). Catalysed by pantetheine-phosphate adenylyltransferase: Niako_1168.
(5) Dephospho-CoA <=> CoA. ATP + Dephospho-CoA <=> ADP + CoA (R00130, EC 2.7.1.24). Catalysed by dephospho-CoA kinase: Niako_1004.

Biotin biosynthesis, pimeloyl-ACP/CoA => biotin (module M00123, complete in this genome):
(1) Pimeloyl-[acyl-carrier protein] <=> 8-Amino-7-oxononanoate. Pimeloyl-[acyl-carrier protein] + L-Alanine <=> 8-Amino-7-oxononanoate + Acyl-carrier protein + CO2 (R10124, EC 2.3.1.47). Catalysed by 8-amino-7-oxononanoate synthase: Niako_1537.
(2) New starting compound: Pimeloyl-CoA <=> 8-Amino-7-oxononanoate. Pimeloyl-CoA + L-Alanine <=> 8-Amino-7-oxononanoate + CoA + CO2 (R03210, EC 2.3.1.47). Catalysed by 8-amino-7-oxononanoate synthase: Niako_1537.
(3) 8-Amino-7-oxononanoate <=> 7,8-Diaminononanoate. S-Adenosyl-L-methionine + 8-Amino-7-oxononanoate <=> S-Adenosyl-4-methylthio-2-oxobutanoate + 7,8-Diaminononanoate (R03231, EC 2.6.1.62). Catalysed by adenosylmethionine---8-amino-7-oxononanoate aminotransferase: Niako_0958.
(4) 7,8-Diaminononanoate <=> Dethiobiotin. ATP + 7,8-Diaminononanoate + CO2 <=> ADP + Orthophosphate + Dethiobiotin (R03182, EC 6.3.3.3). Catalysed by dethiobiotin synthetase: Niako_0916.
(5) Dethiobiotin <=> Biotin. Dethiobiotin + Sulfur donor + 2 S-Adenosyl-L-methionine + 2 e- + 2 H+ <=> Biotin + 2 L-Methionine + 2 5'-Deoxyadenosine (R01078, EC 2.8.1.6). Catalysed by biotin synthase: Niako_3683.

Galacturonate degradation, bacteria, galacturonate => pyruvate + glyceraldehyde-3P (module M00631, complete in this genome):
(1) D-Galacturonate <=> D-Tagaturonate (R01983, EC 5.3.1.12). Catalysed by glucuronate isomerase: Niako_5295.
(2) D-Tagaturonate <=> D-Altronate. D-Altronate + NAD+ <=> D-Tagaturonate + NADH + H+ (R02555, EC 1.1.1.58). Catalysed by tagaturonate reductase: Niako_5297.
(3) D-Altronate <=> 2-Dehydro-3-deoxy-D-gluconate. D-Altronate <=> 2-Dehydro-3-deoxy-D-gluconate + H2O (R01540, EC 4.2.1.7). Catalysed by altronate hydrolase: Niako_5296.
(4) 2-Dehydro-3-deoxy-D-gluconate <=> 2-Dehydro-3-deoxy-6-phospho-D-gluconate. ATP + 2-Dehydro-3-deoxy-D-gluconate <=> ADP + 2-Dehydro-3-deoxy-6-phospho-D-gluconate (R01541, EC 2.7.1.45). Catalysed by 2-dehydro-3-deoxygluconokinase: Niako_5294, Niako_7266.
